One subsystem of Path2Models BMID000000141614, a genome-scale metabolic model of Acetobacter pasteurianus IFO 3283-22: 2 reactions and 3 genes.
The model assigns no subsystems; reactions are grouped by the KEGG pathway of their KEGG reaction, so a group may be only a fragment of its pathway. Arrows are two-way because the pipeline did not curate directions.

reaction | equation | compartment | EC | gene rule | PMID
1-hydroxymethylnaphthalene:NAD+ oxidoreductase | H(+) + NADH(2-) + 1-naphthaldehyde <=> (1-naphthyl)methanol + NAD(+) | intracellular | 1.1.1.1 | APA22_00250 or APA22_08590 or APA22_12700 | -
(2-naphthyl)methanol:NAD+ oxidoreductase | H(+) + NADH(2-) + 2-naphthaldehyde <=> (2-naphthyl)methanol + NAD(+) | intracellular | 1.1.1.1, 1.1.1.90 | APA22_00250 or APA22_08590 or APA22_12700 | -

Genes: APA22_00250, APA22_08590, APA22_12700

Subsystem: Naphthalene degradation